# Degradation of aromatic compounds - Mucinivorans hirudinis
KEGG pathway rbc01220
Organism: Mucinivorans hirudinis (Prokaryotes > Bacteria > Bacteroidota > Mucinivorans)
Derived from the reference map by orthology, which does not show that the pathway is active here.
Class: Pathway map

Reactions
* Phenol => 4-Hydroxybenzoate. 4-Hydroxybenzoate <=> Phenol + CO2 (R01238, EC 4.1.1.61). Catalysed by flavin prenyltransferase: BN938_1931.
